Toluene degradation - Klebsiella pneumoniae Kp52.145
KEGG pathway kpnk00623
Organism: Klebsiella pneumoniae Kp52.145 (Prokaryotes > Bacteria > Enterobacteria > Klebsiella)
Projected from a reference pathway through KEGG orthologs, so not all of it need apply to this organism.
Class: Metabolism > Xenobiotics biodegradation and metabolism

Toluene degradation, toluene => benzoate (module M00538, partly present):
(1) Toluene => Benzyl alcohol. Reaction R02550. No gene is listed for this step.
(2) Benzyl alcohol => Benzaldehyde. Benzyl alcohol + NAD+ <=> Benzaldehyde + NADH + H+ (R01763, EC 1.1.1.90). Catalysed by aryl-alcohol dehydrogenase: unnamed protein product (BN49_3041).
(3) Benzaldehyde => Benzoate. Benzaldehyde + NAD+ + H2O <=> Benzoate + NADH + H+ (R01419, EC 1.2.1.28). Catalysed by benzaldehyde dehydrogenase (NAD): unnamed protein product (BN49_3014).

Further reactions:
  3-Hydroxybenzaldehyde => 3-Hydroxybenzoate. 3-Hydroxybenzaldehyde + NAD+ + H2O <=> 3-Hydroxybenzoate + NADH + H+ (R07667, EC 1.2.1.28). Catalysed by benzaldehyde dehydrogenase (NAD): unnamed protein product.
  4-Hydroxybenzaldehyde => 4-Hydroxybenzoate. 4-Hydroxybenzaldehyde + NAD+ + H2O <=> 4-Hydroxybenzoate + NADH + H+ (R01293, EC 1.2.1.28). Catalysed by benzaldehyde dehydrogenase (NAD): unnamed protein product.
  4-Methylcatechol => 3-Methyl-cis,cis-hexadienedioate. 4-Methylcatechol + Oxygen <=> 3-Methyl-cis,cis-hexadienedioate (R05299, EC 1.13.11.1). Catalysed by catechol 1,2-dioxygenase: catA (BN49_2973).
  3-Methyl-cis,cis-hexadienedioate => 4-Methylmuconolactone. 4-Methylmuconolactone <=> 3-Methyl-cis,cis-hexadienedioate (R05300, EC 5.5.1.1). Catalysed by muconate cycloisomerase: catB (BN49_2975).
  3-Methyl-cis,cis-hexadienedioate <=> 3-Methylmuconolactone (R09229, EC 5.5.1.1). Catalysed by muconate cycloisomerase: catB.
  3-Chloro-2-methyldienelactone => 3-Chloro-2-methylmaleylacetate. 3-Chloro-2-methyldienelactone + H2O <=> 3-Chloro-2-methylmaleylacetate (R09220, EC 3.1.1.45). Catalysed by carboxymethylenebutenolidase: unnamed protein product (BN49_0684), unnamed protein product (BN49_4513).
  2-Chloro-5-methyl-cis-dienelactone => 2-Chloro-5-methylmaleylacetate. 2-Chloro-5-methyl-cis-dienelactone + H2O <=> 2-Chloro-5-methylmaleylacetate (R09222, EC 3.1.1.45). Catalysed by carboxymethylenebutenolidase: unnamed protein product.
